Inositol phosphate metabolism in Enterococcus sp GMD3E
Subsystem of AGORA2 Enterococcus sp GMD3E, a genome-scale metabolic model of Enterococcus sp GMD3E, version 2.01. It holds 3 reactions and 1 gene.

reaction | equation | compartment | EC | gene rule | PMID
Myo-Inositol 1-Phosphatase | Water + 1D-myo-inositol 1-phosphate(2-) -> myo-inositol + hydrogenphosphate | cytosol | 3.1.3.25 | GMD3E_RS19660 | -
Myo-Inositol 3-Phosphatase | Water + 1D-myo-inositol 3-phosphate(2-) -> myo-inositol + hydrogenphosphate | cytosol | 3.1.3.25 | GMD3E_RS19660 | -
Myo-Inositol 4-Phosphatase | Water + 1D-myo-inositol 4-phosphate(2-) -> myo-inositol + hydrogenphosphate | cytosol | 3.1.3.25 | GMD3E_RS19660 | -